Bile acid metabolism in Helicobacter pylori R32b
Subsystem of AGORA2 Helicobacter pylori R32b, a genome-scale metabolic model of Helicobacter pylori R32b, version 2.01. It holds 3 reactions and 1 gene.
Reactions are grouped by the subsystem they have in other AGORA2 strains.

- 7alpha,12alpha-Dihydroxy-3-oxochol-4-enoate <-> H2O + 12alpha-Hydroxy-3-oxochola-4,6-dienoate in the cytoplasm. 7alpha,12alpha-dihydroxy-3-oxochol-4-enoate hydro-lyase, encoded by WP_000955611.1.
- Glycodeoxycholic Acid + H2O -> deoxycholic acid + Glycine + H+ in the periplasm. Glycodeoxycholate hydrolysis by bile salt hydrolase (EC 3.5.1.24), periplasmatic, no gene assigned.
- H2O + Taurodeoxycholic acid -> deoxycholic acid + Taurine in the periplasm. Taurodeoxycholate hydrolysis by bile salt hydrolase (EC 3.5.1.24), periplasmatic, no gene assigned.